One subsystem of AGORA2 Erysipelothrix rhusiopathiae SY1027, a genome-scale metabolic model of Erysipelothrix rhusiopathiae SY1027, version 2.01: 5 reactions and 3 genes.

reaction | equation | compartment | EC | gene rule | PMID
D-Fructose 1-Phosphate D-Glyceraldehyde-3-Phosphate-Lyase | D-Fructose 1-phosphate <-> Dihydroxyacetone phosphate + D-Glyceraldehyde | cytosol | 4.1.2.13 | K210_RS06105 | -
Hexokinase (D-Mannose:ATP) | ATP + D-Mannose -> ADP + H+ + D-Mannose 6-phosphate | cytosol | 2.7.1.1, 2.7.1.7 | - | -
Mannose-6-Phosphate Isomerase | D-Mannose 6-phosphate <-> D-Fructose 6-phosphate | cytosol | 5.3.1.8 | K210_RS07735 | -
Phosphomannomutase | D-Mannose 1-phosphate <-> D-Mannose 6-phosphate | cytosol | 5.4.2.8 | K210_RS05845 | -
Hexokinase (D-Fructose:ATP) | ATP + D-Fructose -> ADP + D-Fructose 6-phosphate + H+ | cytosol | 2.7.1.1, 2.7.1.4 | - | -

Subsystem: Fructose and mannose metabolism